Alanine and aspartate metabolism in Escherichia coli 90 2281
Subsystem of AGORA2 Escherichia coli 90 2281, a genome-scale metabolic model of Escherichia coli 90 2281, version 2.01. It holds 14 reactions and 19 genes.

reaction | equation | compartment | EC | gene rule | PMID
Alanine Racemase | L-alanine ⇌ D-alanine | cytosol | 5.1.1.1 | 1005402.3.1801.peg or 1005402.3.5019.peg | -
D-alanine--D-alanine ligase (EC 6.3.2.4) | 2 D-alanine + ATP → ADP + D-Alanyl-D-alanine + H+ + phosphate | cytosol | 6.3.2.4 | - | -
D-Amino acid dehydrogenase | D-alanine + FAD + H2O → FADH2 + Ammonium + Pyruvate | cytosol | 1.4.99.1 | BC09_RS16130 or WP_001266908.1 | -
N-Acetyl-L-Aspartate Amidohydrolase | N-acetyl-L-aspartate(2-) + H2O → Acetate + L-aspartate | cytosol | 3.5.1.15 | BC09_RS12760 | -
Argininosuccinate Synthase | L-aspartate + ATP + L-citrulline → AMP + N(omega)-(L-Arginino)succinate + H+ + Diphosphate | cytosol | 6.3.4.5 | 1005402.3.4048_23.peg | -
Argininosuccinate Lyase | N(omega)-(L-Arginino)succinate ⇌ L-arginine + Fumarate | cytosol | 4.3.2.1 | 1005402.3.1707_25.peg or 1005402.3.4927_26.peg | -
Asparagine Synthase (Glutamine-Hydrolysing) | L-aspartate + ATP + L-glutamine + H2O → AMP + L-asparagine + L-glutamate + H+ + Diphosphate | cytosol | 6.3.5.4 | 1005402.3.973_11.peg | -
L Aspartate ammonia ligase ADP forming | L-aspartate + ATP + Ammonium ⇌ ADP + L-asparagine + H+ + phosphate | cytosol | - | BC09_RS06470 | -
L-Asparagine:hydroxylamine gamma-aspartyltransferase | L-asparagine + H+ + Hydroxylamine ⇌ L-Aspartylhydroxamate + Ammonium | cytosol | - | WP_000785835.1 | -
L-Asparagine Amidohydrolase / Cyanoamino Acid Metabolism / Nitrogen Metabolism Ec:3.5.1.1 Ec:3.5.1.38 | L-asparagine + H2O → L-aspartate + Ammonium | cytosol | 3.5.1.38 | 1005402.3.2487_16.peg or 1005402.3.3825_15.peg | -
asparagine synthetase | L-aspartate + ATP + Ammonium → AMP + L-asparagine + H+ + Diphosphate | cytosol | 6.3.1.1 | 1005402.3.4707.peg | -
L-aspartase | L-aspartate → Fumarate + Ammonium | cytosol | 4.3.1.1 | WP_000069437.1 or BC09_RS00615 | -
Aspartate Transaminase | 2-Oxoglutarate + L-aspartate ⇌ L-glutamate + Oxaloacetate | cytosol | 2.6.1.1 | 1005402.3.1279.peg | -
threo-3-hydroxy-L-aspartate ammonia-lyase | threo-3-Hydroxy-L-aspartate ⇌ Ammonium + Oxaloacetate | cytosol | - | WP_000695038.1 or BC09_RS19890 | -

Genes: 1005402.3.1801.peg, 1005402.3.5019.peg, 1005402.3.1707_25.peg, 1005402.3.4927_26.peg, 1005402.3.4048_23.peg, 1005402.3.973_11.peg, 1005402.3.4707.peg, BC09_RS06470, WP_000069437.1, BC09_RS00615, 1005402.3.1279.peg, BC09_RS16130, WP_001266908.1, WP_000785835.1, BC09_RS12760, WP_000695038.1, BC09_RS19890, 1005402.3.2487_16.peg, 1005402.3.3825_15.peg